cdm-EX_zn2_e1-no_metals_zincContext_Model (extrevaro/e-merlin): Oxidative Phosphorylation
Organism: Pseudomonas putida KT2440
17 reactions and 52 genes.
The model file names no subsystems; reactions are grouped by the subsystem or pathway that their identifiers have in BiGG, VMH, KEGG or MetaCyc, so a group may be only a fragment of its pathway.

1. Cytochrome oxidase bd (ubiquinol-8: 2 protons) (periplasm)
   2 H+ [cytosol] + 0.5 O2 [cytosol] + Ubiquinol-8 [cytosol] → 2 H+ [periplasm] + H2O [cytosol] + Ubiquinone-8 [cytosol]
   Genes: PP_4650 and PP_4651

2. Glucose dehydrogenase (ubiquinone-8 as acceptor) (periplasm)
   D-Glucose [periplasm] + H2O [periplasm] + Ubiquinone-8 [cytosol] → D-Gluconate [periplasm] + H+ [periplasm] + Ubiquinol-8 [cytosol]
   Genes: PP_1444

3. D-lactate dehydrogenase
   D-Lactate + Ubiquinone-8 → Pyruvate + Ubiquinol-8  (cytosol)
   Genes: PP_4737 or (PP_3745 and PP_3746 and PP_3747)

4. NADH dehydrogenase (ubiquinone-8 )
   H+ + NADH + Ubiquinone-8 → NAD+ + Ubiquinol-8  (cytosol)
   Genes: PP_0626 or PP_3720

5. NADPH Quinone Reductase (Ubiquinone-8)
   H+ + NADPH + Ubiquinone-8 → NADP+ + Ubiquinol-8  (cytosol)
   Genes: PP_0072 or PP_3606 or PP_3720

6. NAD transhydrogenase, EC 1.6.1.1, 1.6.1.2, 1.6.1.3
   NAD+ + NADPH → NADH + NADP+  (cytosol)
   Genes: PP_2151 or (PP_0155 and PP_0156)

7. Nitrite Reductase (NADH), EC 1.7.1.15, 1.7.1.4
   5 H+ + Nitrite + 3 NADH → 2 H2O + 3 NAD+ + Ammonium  (cytosol)
   Genes: PP_1705 and PP_1706

8. Polyphosphate kinase
   ATP C10H12N5O13P3 + Diphosphate ⇌ ADP C10H12N5O10P2 + Inorganic triphosphate  (cytosol)
   Genes: PP_5217

9. Polyphosphate kinase
   ATP C10H12N5O13P3 + Phosphate ⇌ ADP C10H12N5O10P2 + Diphosphate  (cytosol)
   Genes: PP_5217

10. Succinate dehyrdogenase
   FADH2 + Ubiquinone-8 ⇌ FAD + Ubiquinol-8  (cytosol)
   Genes: PP_4201 and PP_4202 and PP_4203

11. Succinate dehydrogenase (irreversible)
   Succinate + Ubiquinone-8 → Fumarate + Ubiquinol-8  (cytosol)
   Genes: PP_4190 and PP_4191 and PP_4192 and PP_4193

12. NAD(P) transhydrogenase (periplasm), EC 1.6.1.1
   2 H+ [periplasm] + NADH [cytosol] + NADP+ [cytosol] → 2 H+ [cytosol] + NAD+ [cytosol] + NADPH [cytosol]
   Genes: PP_2151 or (PP_0155 and PP_0156)

13. Thioredoxin reductase (NADPH), EC 1.6.4.5, 1.8.1.9
   H+ + NADPH + Oxidized thioredoxin → NADP+ + Reduced thioredoxin  (cytosol)
   Genes: PP_0510 or (PP_0786 and PP_5069) or (PP_0786 and PP_5215)

14. ATP synthase (four protons for one ATP) (periplasm), EC 3.6.3.14
   ADP C10H12N5O10P2 [cytosol] + 4 H+ [periplasm] + Phosphate [cytosol] ⇌ ATP C10H12N5O13P3 [cytosol] + 3 H+ [cytosol] + H2O [cytosol]
   Genes: PP_5412 and PP_5413 and PP_5414 and PP_5415 and PP_5416 and PP_5417 and PP_5418 and PP_5419 and PP_5420

15. Ubiquinol   cytochrome c reductase
   2 Ferricytochrome c C42H52FeN8O6S2 [cytosol] + 2 H+ [cytosol] + Ubiquinol-8 [cytosol] → 2 Ferrocytochrome c C42H53FeN8O6S2 [cytosol] + 2 H+ [periplasm] + Ubiquinone-8 [cytosol]
   Genes: PP_1317 and PP_1318 and PP_1319

16. Cytochrome c oxidase aa3  2 protons1 electron    periplasm
   2 Ferrocytochrome c C42H53FeN8O6S2 [cytosol] + 2 H+ [cytosol] + 0.5 O2 [cytosol] → 2 Ferricytochrome c C42H52FeN8O6S2 [cytosol] + 2 H+ [periplasm] + H2O [cytosol]
   Genes: PP_0103 and PP_0104 and PP_0105 and PP_0106

17. Cytochrome c oxidase bb3  05 protons1 electron    periplasm
   2 Ferrocytochrome c C42H53FeN8O6S2 [cytosol] + H+ [cytosol] + 0.5 O2 [cytosol] → 2 Ferricytochrome c C42H52FeN8O6S2 [cytosol] + H+ [periplasm] + H2O [cytosol]
   Genes: (PP_4250 and PP_4251 and PP_4252 and PP_4253) or (PP_4255 and PP_4256 and PP_4257 and PP_4258)

Genes: PP_1317, PP_1318, PP_1319, PP_4650, PP_4651, PP_0103, PP_0104, PP_0105, PP_0106, PP_4250, PP_4251, PP_4252, PP_4253, PP_4255, PP_4256, PP_4257, PP_4258, PP_1444, PP_4737, PP_3745, PP_3746, PP_3747, PP_0626, PP_3720, PP_0072, PP_3606, PP_2151, PP_0155, PP_0156, PP_1705, PP_1706, PP_5217, PP_4201, PP_4202, PP_4203, PP_4190, PP_4191, PP_4192, PP_4193, PP_0510, PP_0786, PP_5069, PP_5215, PP_5412, PP_5413, PP_5414, PP_5415, PP_5416, PP_5417, PP_5418, PP_5419, PP_5420